Bile acid metabolism in Escherichia coli DEC15B
Subsystem of AGORA2 Escherichia coli DEC15B, a genome-scale metabolic model of Escherichia coli DEC15B, version 2.01. It holds 6 reactions and 2 genes.

reaction | equation | compartment | EC | gene rule | PMID
7-alpha-hydroxysteroid dehydrogenase | Cholate + NAD+ <-> 3alpha,12alpha-Dihydroxy-7-oxo-5beta-cholanate + H+ + NADH | cytosol | - | - | -
7-alpha hydroxysteroid dehydrogenase, NAD+ dependent, cholate specific, periplasmatic | Cholate [periplasm] + NAD+ [cytosol] <-> 3alpha,12alpha-Dihydroxy-7-oxo-5beta-cholanate [periplasm] + H+ [cytosol] + NADH [cytosol] | several | - | - | -
7-alpha hydroxysteroid dehydrogenase, NAD+ dependent, chenodeoxycholate specific, periplasmatic | chenodeoxycholate [periplasm] + NAD+ [cytosol] <-> 7-Dehydrochenodeoxycholate [periplasm] + H+ [cytosol] + NADH [cytosol] | several | - | - | -
Glycodeoxycholate hydrolysis by bile salt hydrolase (EC 3.5.1.24), periplasmatic | Glycodeoxycholic Acid + H2O -> deoxycholic acid + Glycine + H+ | periplasm | - | - | -
rxn03289 | 3alpha,7alpha,12alpha,24-Tetrahydroxy-5beta-cholestanoyl-CoA + NAD+ <-> 3alpha,7alpha,12alpha-trihydroxy-24-oxo-5beta-cholestan-26-oyl-CoA(4-) + H+ + NADH | cytosol | - | BE29_RS03900 or BE29_RS11780 | -
Taurodeoxycholate hydrolysis by bile salt hydrolase (EC 3.5.1.24), periplasmatic | H2O + Taurodeoxycholic acid -> deoxycholic acid + Taurine | periplasm | - | - | -

Genes: BE29_RS03900, BE29_RS11780